Reactions with no subsystem in Diaphorobacter nitroreducens (part 2 of 2)
Subsystem of Diaphorobacter-nitroreducens (paromita98/RECONSTRUCTION-OF-GENOME-SCALE-METABOLIC-MODEL), a genome-scale metabolic model of Diaphorobacter nitroreducens. It holds 276 reactions and 111 genes.

- L-Lactate [cytosol] + H+ [extracellular space] → H+ [cytosol] + L-Lactate [extracellular space]. L-lactate transport out via proton antiport, encoded by NZ_CP016278_1_3341598_3343226 or NZ_CP016278_1_3757631_3759274.
- H+ [extracellular space] + Fumarate [periplasm] ⇌ H+ [cytosol] + Fumarate [cytosol]. transport of fumarate [extraorganism-cytosol](secondary symport), encoded by NZ_CP016278_1_1189372_1190508 or NZ_CP016278_1_3213393_3214661.
- 2 H+ [extracellular space] + Fumarate [extracellular space] ⇌ 2 H+ [cytosol] + Fumarate [cytosol]. Transport of dicarboxylates, extracellular (EC 2.A.56.-.-), encoded by NZ_CP016278_1_1189372_1190508 or NZ_CP016278_1_3213393_3214661.
- Fumarate [cytosol] + H+ [extracellular space] → H+ [cytosol] + Fumarate [extracellular space]. FUMt3, encoded by NZ_CP016278_1_1189372_1190508 or NZ_CP016278_1_3213393_3214661.
- H+ [extracellular space] + Nitrate [periplasm] ⇌ H+ [cytosol] + Nitrate [cytosol]. transport of no3- [extraorganism-cytosol](secondary symport), encoded by NZ_CP016278_1_2807412_2805970.
- Nitrate [extracellular space] + H+ [extracellular space] ⇌ H+ [cytosol] + Nitrate [cytosol]. nitrate transport in via proton symport, encoded by NZ_CP016278_1_2807412_2805970.
- Nitrate [cytosol] + H+ [extracellular space] → H+ [cytosol] + Nitrate [extracellular space]. NO3t3, encoded by NZ_CP016278_1_2807412_2805970.
- H2O [cytosol] + ATP [cytosol] + Nitrate [extracellular space] → Phosphate [cytosol] + H+ [cytosol] + ADP [cytosol] + Nitrate [cytosol]. nitrate-transporting ATPase (EC 3.6.3.26, 7.3.2.e), encoded by NZ_CP016278_1_450660_448456 or NZ_CP016278_1_463168_462398.
- H+ [extracellular space] + Benzoate [extracellular space] ⇌ H+ [cytosol] + Benzoate [cytosol]. transport of benzoate [periplasm-cytosol](secondary symport) irreversible, encoded by NZ_CP016278_1_3213393_3214661 or NZ_CP016278_1_956323_957372.
- H+ [extracellular space] + Taurine [extracellular space] ⇌ H+ [cytosol] + Taurine [cytosol]. Taurine transport via proton symport, encoded by NZ_CP016278_1_1189297_1190496.
- 2 H+ [extracellular space] + Itaconate [extracellular space] ⇌ 2 H+ [cytosol] + Itaconate [cytosol]. Itaconate transport via proton symport, encoded by NZ_CP016278_1_1189372_1190508 or NZ_CP016278_1_3213393_3214661.
- NADP [cytosol] ⇌ NADP [extracellular space]. NADP transporter, encoded by NZ_CP016278_1_3502827_3503924.
- H+ [cytosol] + NADH [cytosol] + 2 Na+ [cytosol] + Ubiquinone-8 [cytosol] → NAD [cytosol] + 2 Na+ [extracellular space] + Ubiquinol-8 [cytosol]. NADH-Ubiquinone Oxidoreductase (Na+ translocating), encoded by NZ_CP016278_1_1556388_1559267 or NZ_CP016278_1_1578849_1577452 or NZ_CP016278_1_2214457_2211329 or NZ_CP016278_1_2807412_2805970 or NZ_CP016278_1_2913668_2916832 or NZ_CP016278_1_2968353_2969804 or NZ_CP016278_1_3213393_3214661 or NZ_CP016278_1_3348835_3350307 or NZ_CP016278_1_3386028_3383002 or NZ_CP016278_1_3545804_3547246 or NZ_CP016278_1_3648039_3646948 or NZ_CP016278_1_459183_456061 or NZ_CP016278_1_920008_921273.
- H+ [extracellular space] + Arsenate [extracellular space] ⇌ H+ [cytosol] + Arsenate [cytosol]. Arsenite transporter, encoded by NZ_CP016278_1_1600123_1601157.
- H2O [cytosol] + ATP [cytosol] + GABA [extracellular space] → Phosphate [cytosol] + H+ [cytosol] + ADP [cytosol] + GABA [cytosol]. 4-Aminobutyrate transport via ABC system, encoded by NZ_CP016278_1_101629_102651 or NZ_CP016278_1_164516_163458.
- H2O [cytosol] + ATP [cytosol] + D-Mannose [extracellular space] → Phosphate [cytosol] + H+ [cytosol] + ADP [cytosol] + D-Mannose [cytosol]. D-mannose transport via ABC system, encoded by NZ_CP016278_1_2354380_2355369 or NZ_CP016278_1_2478219_2477239.
- H2O [cytosol] + ATP [cytosol] + D-Mannitol [extracellular space] → Phosphate [cytosol] + H+ [cytosol] + ADP [cytosol] + D-Mannitol [cytosol]. D-mannitol transport via ABC system, encoded by NZ_CP016278_1_2354380_2355369.
- H+ [cytosol] + Deoxycholate [cytosol] ⇌ H+ [extracellular space] + Deoxycholate [extracellular space]. Deoxycholate transporter, encoded by NZ_CP016278_1_1281641_1280478 or NZ_CP016278_1_2214457_2211329 or NZ_CP016278_1_2913668_2916832 or NZ_CP016278_1_2968353_2969804 or NZ_CP016278_1_3386010_3382996 or NZ_CP016278_1_459183_456061.
- H2O [extracellular space] ⇌ H2O [cytosol]. H2Ot5, no gene assigned.
- CO2 [extracellular space] ⇌ CO2 [cytosol]. CO2 transporter via diffusion, no gene assigned.
- O2 [extracellular space] ⇌ O2 [cytosol]. O2 transport via diffusion, no gene assigned.
- H+ [extracellular space] + 5-Methylthio-D-ribose [extracellular space] ⇌ H+ [cytosol] + 5-Methylthio-D-ribose [cytosol]. 5-Methylthio-D-ribose transport in/out via proton symport, no gene assigned.
- H+ [extracellular space] + Propionate [extracellular space] ⇌ H+ [cytosol] + Propionate [cytosol]. propionate transp or t in via proton symp or t (EC 2.A.20.-.-), no gene assigned.
- Urea [extracellular space] ⇌ Urea [cytosol]. Urea transport via facilitate diffusion, no gene assigned.
- (R)-1,2-Propanediol [cytosol] ⇌ (R)-1,2-Propanediol [extracellular space]. (R)-Propane-1,2-diol transport via diffusion (extracellular to periplasm), no gene assigned.
- 1,2-Propanediol [cytosol] ⇌ 1,2-Propanediol [extracellular space]. (S)-Propane-1,2-diol transport via diffusion (extracellular to periplasm), no gene assigned.
- Acetaldehyde [cytosol] ⇌ Acetaldehyde [extracellular space]. acetaldehyde transport via diffusion (extracellular to periplasm), no gene assigned.
- HCN [cytosol] ⇌ HCN [extracellular space]. Cyanide transport via diffusion (extracellular to periplasm), no gene assigned.
- DMSO [cytosol] ⇌ DMSO [extracellular space]. Dimethyl sulfoxide transport via diffusion (extracellular to periplasm), no gene assigned.
- Methyl sulfide [cytosol] ⇌ Methyl sulfide [extracellular space]. Dimethyl sulfide transport via diffusion (extracellular to periplasm), no gene assigned.
- Ethanol [cytosol] ⇌ Ethanol [extracellular space]. ethanol transport via diffusion (extracellular to periplasm), no gene assigned.
- Formaldehyde [cytosol] ⇌ Formaldehyde [extracellular space]. formaldehyde transport via diffusion (extracellular to periplasm), no gene assigned.
- D-Glyceraldehyde [cytosol] ⇌ D-Glyceraldehyde [extracellular space]. Glyceraldehyde transport via diffusion (extracellular to periplasm), no gene assigned.
- H2O2 [cytosol] ⇌ H2O2 [extracellular space]. hydrogen peroxide transport via diffusion (external), no gene assigned.
- H+ [cytosol] + H2S [cytosol] ⇌ H+ [extracellular space] + H2S [extracellular space]. h2s transport (periplasm), no gene assigned.
- H2 [cytosol] ⇌ H2 [extracellular space]. hydrogen transport via diffusion (extracellular to periplasm), no gene assigned.
- indol [cytosol] ⇌ indol [extracellular space]. Indole transport via diffusion (extracellular to periplasm), no gene assigned.
- Molybdate [cytosol] ⇌ Molybdate [extracellular space]. molybdate transport via diffusion (extracellular to periplasm), no gene assigned.
- Nitrous oxide [cytosol] ⇌ Nitrous oxide [extracellular space]. nitrious oxide transport via diffusion (extracellular to periplasm), no gene assigned.
- Propanal [cytosol] ⇌ Propanal [extracellular space]. propanal transport via diffusion (extracellular to periplasm), no gene assigned.
- (CH3)3NO [cytosol] ⇌ (CH3)3NO [extracellular space]. Trimethylamine N-oxide transport via diffusion (extracellular to periplasm), no gene assigned.
- MTTL [extracellular space] ⇌ MTTL [cytosol]. Methanethiol Transport, no gene assigned.
- Methane [extracellular space] ⇌ Methane [cytosol]. Methane Transport, no gene assigned.
- H+ [extracellular space] + CO [cytosol] ⇌ H+ [cytosol] + CO [extracellular space]. CO transporter via diffusion, no gene assigned.
- Methanol [extracellular space] ⇌ Methanol [cytosol]. Methanol diffusion, no gene assigned.
- N2 [extracellular space] ⇌ N2 [cytosol]. Nitrogen exchange, diffusion, no gene assigned.
- hn [extracellular space] ⇌ hn [cytosol]. Ex16, no gene assigned.
- n-Butanol [cytosol] ⇌ n-Butanol [extracellular space]. TrnRxn_cpd03662, no gene assigned.
- Acetone [cytosol] ⇌ Acetone [extracellular space]. Acetone diffusion, no gene assigned.
- 1,3-Propanediol [cytosol] ⇌ 1,3-Propanediol [extracellular space]. rxn90023_c0, no gene assigned.
- H+ [extracellular space] + Butyrate [extracellular space] ⇌ H+ [cytosol] + Butyrate [cytosol]. Butyrate transport via proton symport, reversible, no gene assigned.
- H+ [cytosol] + 3-(1H-indol-3-yl)propanoate [cytosol] ⇌ H+ [extracellular space] + 3-(1H-indol-3-yl)propanoate [extracellular space]. Indole-3-Propionate transport, no gene assigned.
- H+ [extracellular space] + Phenylpropanoate [extracellular space] ⇌ H+ [cytosol] + Phenylpropanoate [cytosol]. 3-phenylpropionate transport via proton symport, reversible (periplasm), no gene assigned.
- H+ [cytosol] + Phloretate [cytosol] ⇌ H+ [extracellular space] + Phloretate [extracellular space]. Phloretate-transport, no gene assigned.
- H2O + Adenosine 3-5-bisphosphate → Phosphate + AMP in the cytosol. Adenosine 3',5'-bisphosphate 3'-phosphohydrolase (EC 3.1.3.7), no gene assigned.
- H2O + S-Adenosyl-homocysteine ⇌ Adenosine + Homocysteine in the cytosol. S-Adenosyl-L-homocysteine hydrolase (EC 3.3.1.1), no gene assigned.
- H+ [extracellular space] + Adenosine [extracellular space] ⇌ H+ [cytosol] + Adenosine [cytosol]. ADNt2r, no gene assigned.
- H+ + CoA + Homocitrate ⇌ H2O + 2-Oxoglutarate + Acetyl-CoA in the cytosol. acetyl-CoA:2-oxoglutarate C-acetyltransferase (thioester-hydrolysing, carboxymethyl forming) (EC 2.3.3.14, 4.1.3.21), no gene assigned.
- 2 H+ [extracellular space] + 2-Oxoglutarate [extracellular space] ⇌ 2 H+ [cytosol] + 2-Oxoglutarate [cytosol]. Transport of a-ketoglutarate, extracellular (EC 2.A.1.6.-), no gene assigned.
- Homocitrate ⇌ H2O + cis-Homoaconitate in the cytosol. 2-Hydroxybutane-1,2,4-tricarboxylate hydro-lyase (EC 4.2.1.114), no gene assigned.
- Homoisocitrate ⇌ H2O + cis-Homoaconitate in the cytosol. Homoisocitrate hydro-lyase (EC 4.2.1.114), no gene assigned.
- ATP + CoA + Succinylbenzoate → PPi + H+ + AMP + Succinylbenzoyl-CoA in the cytosol. O-Succinylbenzoate:CoA ligase (AMP-forming) (EC 6.2.1.26), no gene assigned.
- Sedoheptulose7-phosphate ⇌ D-Glycero-D-manno-heptose7-phosphate in the cytosol. D-glycero-beta-D-manno-heptose-7-phosphate aldose-ketose-isomerase (EC 5.3.1.28), no gene assigned.
- ATP + D-Glycero-D-manno-heptose7-phosphate → H+ + ADP + D-Glycero-D-manno-heptose1-7-bisphosphate in the cytosol. ATP:D-glycero-beta-D-manno-heptose 7-phosphate 1-phosphotransferase (EC 2.7.1.167), no gene assigned.
- H2O + D-Glycero-D-manno-heptose1-7-bisphosphate → Phosphate + D-Glycero-D-manno-heptose1-phosphate in the cytosol. D-glycero-beta-D-manno-heptose 1,7-bisphosphate 7-phosphohydrolase (EC 3.1.3.82), no gene assigned.
- ATP + D-Glycero-D-manno-heptose1-phosphate ⇌ PPi + ADP-D-glycero-D-manno-heptose in the cytosol. ATP:D-glycero-beta-D-manno-heptose 1-phosphate adenylyltransferase (EC 2.7.7.70), no gene assigned.
- ADP-D-glycero-D-manno-heptose ⇌ ADP-L-glycero-D-manno-heptose in the cytosol. ADP-D-glycero-D-manno-heptose 6-epimerase (EC 5.1.3.20), no gene assigned.
- ADP-L-glycero-D-manno-heptose + kdo2-lipid a → ADP + heptosyl-kdo2-lipidA in the cytosol. heptosyltransferase I (LPS core synthesis) (EC 2.4.-.-), no gene assigned.
- ADP-L-glycero-D-manno-heptose + heptosyl-kdo2-lipidA ⇌ ADP + heptosyl-heptosyl-kdo2-lipidA in the cytosol. heptosyltransferase II (LPS core synthesis) (EC 2.-.-.-), no gene assigned.
- ATP + heptosyl-heptosyl-kdo2-lipidA → H+ + ADP + phospho-heptosyl-heptosyl-kdo2-lipidA in the cytosol. LPS heptose kinase I (LPS core synthesis), no gene assigned.
- ADP-L-glycero-D-manno-heptose + phospho-heptosyl-heptosyl-kdo2-lipidA ⇌ ADP + heptosyl-phospho-heptosyl-heptosyl-kdo2-lipidA in the cytosol. heptosyltransferase III (LPS core synthesis), no gene assigned.
- ATP + heptosyl-phospho-heptosyl-heptosyl-kdo2-lipidA → H+ + ADP + phospho-heptosyl-phospho-heptosyl-heptosyl-kdo2-lipidA in the cytosol. LPS heptose kinase II (LPS core synthesis), no gene assigned.
- CMP-KDO + phospho-heptosyl-phospho-heptosyl-heptosyl-kdo2-lipidA → H+ + CMP + kdo-phospho-heptosyl-phospho-heptosyl-heptosyl-kdo2-lipidA in the cytosol. 3-deoxy-D-manno-octulosonic acid transferase III (LPS core biosynthesis), no gene assigned.
- 4 H+ + dTDP-rhamnose + kdo-phospho-heptosyl-phospho-heptosyl-heptosyl-kdo2-lipidA → dTDP + inner core oligosaccharide lipid A in the cytosol. rhamnosyltransferase I (LPS core biosynthesis), no gene assigned.
- UDP-glucose + inner core oligosaccharide lipid A → 4 H+ + UDP + glucosyl-inner core oligosaccharide lipid A in the cytosol. glucosyltransferase I (LPS core synthesis), no gene assigned.
- UDP-glucose + glucosyl-inner core oligosaccharide lipid A ⇌ UDP + galactosyl-glucosyl-inner core oligosaccharide lipid A in the cytosol. galactosyltransferase I (LPS core synthesis), no gene assigned.
- UDP-glucose + galactosyl-glucosyl-inner core oligosaccharide lipid A ⇌ UDP + glucosyl-galactosyl-glucosyl-inner core oligosaccharide lipid A in the cytosol. glucosyltransferase II (LPS core synthesis), no gene assigned.
- UDP-glucose + glucosyl-galactosyl-glucosyl-inner core oligosaccharide lipid A ⇌ UDP + glucosyl-glucosyl-galactosyl-glucosyl-inner core oligosaccharide lipid A in the cytosol. glucosyltransferase III (LPS core synthesis), no gene assigned.
- ADP-L-glycero-D-manno-heptose + glucosyl-glucosyl-galactosyl-glucosyl-inner core oligosaccharide lipid A ⇌ ADP + core oligosaccharide lipid A in the cytosol. heptosyltransferase IV (LPS core synthesis), no gene assigned.
- 17 H+ + 12 NADPH + 6 Malonyl-CoA + Isovaleryl-CoA → 5 H2O + 6 CO2 + 12 NADP + 7 CoA + fa11 in the cytosol. b-ketoacyl synthetase (Iso-C17:0), no gene assigned.
- 17 H+ + 12 NADPH + 6 Malonyl-CoA + 2-Methylbutyryl-CoA → 5 H2O + 6 CO2 + 12 NADP + 7 CoA + fa12 in the cytosol. b-ketoacyl synthetase (Anteiso-C17:0), no gene assigned.
- 2 H+ [cytosol] + Mn2+ [extracellular space] ⇌ Mn2+ [cytosol] + 2 H+ [extracellular space]. manganese transport in via proton antiport (EC 2.A.55.-.-), no gene assigned.
- kdo2-lipid iva + Dodecanoyl-ACP → ACP + Lauroyl-KDO2-lipid IV(A) in the cytosol. Endotoxin Synthesis (lauroyl transferase) (EC 2.3.1.-, 2.3.1.241), no gene assigned.
- Myristoyl-ACP + Lauroyl-KDO2-lipid IV(A) → ACP + kdo2-lipid a in the cytosol. Endotoxin Synthesis (myristoyl transferase) (EC 2.3.1.-), no gene assigned.
- 3 H+ + 2 NADPH + Malonyl-CoA + Palmitoyl-CoA → H2O + CO2 + 2 NADP + CoA + strcoa in the cytosol. fatty-acyl-CoA synthase (n-C18:0CoA), no gene assigned.
- 2 Phosphatidylglycerol dioctadecanoyl ⇌ Glycerol + Stearoylcardiolipin (B. subtilis) in the cytosol. stearoyl-cardiolipin synthase, no gene assigned.
- NAD + Glycerol ⇌ H+ + NADH + Glycerone in the cytosol. glycerol:NAD+ 2-oxidoreductase (EC 1.1.1.6), no gene assigned.
- 2 Diisoheptadecanoylphosphatidylglycerol ⇌ Glycerol + Isoheptadecanoylcardiolipin (B. subtilis) in the cytosol. isoheptadecanoyl-cardiolipin synthase, no gene assigned.
- 2 Dianteisoheptadecanoylphosphatidylglycerol ⇌ Glycerol + Anteisoheptadecanoylcardiolipin (B. subtilis) in the cytosol. anteisoheptadecanoyl-cardiolipin synthase, no gene assigned.
- (2R,5Z)-4-methyl-5-[2-(phosphonatooxy)ethylidene]-2,5-dihydro-1,3-thiazole-2-carboxylate → 2-(2-Carboxy-4-methylthiazol-5-yl)ethyl phosphate in the cytosol. 2-(2-carboxy-4-methylthiazol-5-yl)ethyl phosphate isomerase (EC 5.3.99.10), no gene assigned.
- 2 NAD + 5-Methyltetrahydrofolate + 2 Reducedferredoxin ⇌ 2 NADH + 5-10-Methylenetetrahydrofolate + 2 Oxidizedferredoxin in the cytosol. methylene tetrahydrofolate reductase (bifurcating), no gene assigned.
- O2 + NH3 + Ubiquinol-8 → H2O + H+ + Ubiquinone-8 + Hydroxylamine in the cytosol. ammonia monooxygenase (EC 1.14.99.39), no gene assigned.
- H2O [cytosol] + 4 Cytochrome c3+ [cytosol] + Hydroxylamine [cytosol] → Nitrite [cytosol] + 4 Cytochrome c2+ [cytosol] + 5 H+ [extracellular space]. hydroxylamine dehydrogenase (EC 1.7.2.6), no gene assigned.
- Nitrite [extracellular space] + H+ [extracellular space] ⇌ H+ [cytosol] + Nitrite [cytosol]. nitrite transport in via proton symport, reversible, encoded by NZ_CP016278_1_2807412_2805970 or NZ_CP016278_1_2808691_2807480.
- Nitrite [cytosol] + H+ [extracellular space] → H+ [cytosol] + Nitrite [extracellular space]. nitrite transport out via proton antiport, encoded by NZ_CP016278_1_2807412_2805970 or NZ_CP016278_1_2808691_2807480.
- 2 Cytochrome c2+ [cytosol] + 3 H+ [extracellular space] + Ubiquinone-8 [cytosol] → H+ [cytosol] + 2 Cytochrome c3+ [cytosol] + Ubiquinol-8 [cytosol]. Quinone reductase, no gene assigned.
- H2O + 1-Acyl-sn-glycero-3-phosphoglycerol tetradecanoyl → H+ + Myristic acid + Glycerophosphoglycerol in the cytosol. Lysophospholipase L1 (2-acylglycerophosphoglycerol, n-C14:0) (periplasm) (EC 3.1.1.5), no gene assigned.
- H2O + 1-Acyl-sn-glycero-3-phosphoethanolamine hexadecanoyl → H+ + Palmitate + Glycerophosphoethanolamine in the cytosol. Lysophospholipase L1 (2-acylglycerophosphoethanolamine, n-C16:0) (periplasm) (EC 3.1.1.5), no gene assigned.
- H2O + 1-Acyl-sn-glycero-3-phosphoglycerol hexadecanoyl → H+ + Palmitate + Glycerophosphoglycerol in the cytosol. Lysophospholipase L1 (2-acylglycerophosphoglycerol, n-C16:0) (periplasm) (EC 3.1.1.5), no gene assigned.
- H2O + 1-Acyl-sn-glycero-3-phosphoglycerol hexadec-9-enoyl → H+ + Glycerophosphoglycerol + hexadecenoate in the cytosol. Lysophospholipase L1 (2-acylglycerophosphoglycerol, n-C16:1) (periplasm) (EC 3.1.1.5), no gene assigned.
- beta-D-Glucose + Q → Gluconolactone + QH2 in the cytosol. D-glucose:ubiquinone oxidoreductase (EC 1.1.5.2), no gene assigned.
- H2O + D-glucose-6-phosphate → Phosphate + L-Inositol in the cytosol. myo-Inositol Synthesis (EC 3.1.3.25), no gene assigned.
- ddca [cytosol] ⇌ ddca [extracellular space]. Fatty acid (dodecanoate) transport via facilitated irreversible diffusion (extracellular to periplasm), no gene assigned.
- H+ [extracellular space] + L-Tyrosine [extracellular space] ⇌ H+ [cytosol] + L-Tyrosine [cytosol]. TYRt6 (EC 2.A.3.1.-), no gene assigned.
- H+ [extracellular space] + Inosine [extracellular space] ⇌ H+ [cytosol] + Inosine [cytosol]. INSt2r, no gene assigned.
- H2O + O2 + Tyramine → H2O2 + NH3 + 4-Hydroxyphenylacetaldehyde in the cytosol. Tyramine:oxygen oxidoreductase(deaminating)(flavin-containing) (EC 1.4.3.4, 1.4.3.9), no gene assigned.
- H+ [extracellular space] + 4-Hydroxyphenylacetate [extracellular space] ⇌ H+ [cytosol] + 4-Hydroxyphenylacetate [cytosol]. ydroxyphenylacetate transport in via proton symporter, no gene assigned.
- H+ [extracellular space] + S-Adenosyl-L-methionine [extracellular space] ⇌ H+ [cytosol] + S-Adenosyl-L-methionine [cytosol]. S-adenosylmethionine permease SAM3, no gene assigned.
- H+ [extracellular space] + Guanosine [extracellular space] ⇌ H+ [cytosol] + Guanosine [cytosol]. Guanosine ion-coupled transport, no gene assigned.
- H2O [cytosol] + ATP [cytosol] + Zn2+ [extracellular space] → Phosphate [cytosol] + H+ [cytosol] + ADP [cytosol] + Zn2+ [cytosol]. zinc transport via ABC system (EC 3.A.1.15.-, 7.2.2.s), encoded by NZ_CP016278_1_1478085_1476283 or NZ_CP016278_1_1625360_1623657 or NZ_CP016278_1_852463_854817.
- H2O [cytosol] + ATP [cytosol] + Zn2+ [cytosol] → Phosphate [cytosol] + H+ [cytosol] + ADP [cytosol] + Zn2+ [extracellular space]. Zn2+-exporting ATPase (EC 3.6.3.5, 7.2.2.j), encoded by NZ_CP016278_1_1478085_1476283 or NZ_CP016278_1_1625360_1623657 or NZ_CP016278_1_852463_854817.
- Zn2+ [cytosol] + 2 H+ [extracellular space] ⇌ 2 H+ [cytosol] + Zn2+ [extracellular space]. zinc (Zn+2) transport out via proton antiport (periplasm), encoded by NZ_CP016278_1_1617467_1614357 or NZ_CP016278_1_2214457_2211329 or NZ_CP016278_1_459183_456061.
- H2O [cytosol] + ATP [cytosol] + L-Lysine [extracellular space] → Phosphate [cytosol] + H+ [cytosol] + ADP [cytosol] + L-Lysine [cytosol]. ATP phosphohydrolase (polar-amino-acid-importing) (EC 3.6.3.21), encoded by NZ_CP016278_1_2426709_2425942 or NZ_CP016278_1_2620165_2619431 or NZ_CP016278_1_2982939_2984414 or NZ_CP016278_1_2984444_2985187.
- L-Lysine [cytosol] + H+ [extracellular space] → H+ [cytosol] + L-Lysine [extracellular space]. L-lysine transport out via proton antiport reversible, encoded by NZ_CP016278_1_2968353_2969804.
- L-Lysine [extracellular space] + H+ [extracellular space] ⇌ H+ [cytosol] + L-Lysine [cytosol]. Lysine transporter, encoded by NZ_CP016278_1_2968353_2969804.
- H2O [cytosol] + ATP [cytosol] + L-Arginine [extracellular space] → Phosphate [cytosol] + H+ [cytosol] + ADP [cytosol] + L-Arginine [cytosol]. ATP phosphohydrolase (polar-amino-acid-importing) (EC 3.6.3.21, 3.A.1.3.-), encoded by NZ_CP016278_1_2426688_2425939 or NZ_CP016278_1_2620165_2619431 or NZ_CP016278_1_2982939_2984414 or NZ_CP016278_1_2984444_2985187.
- L-Arginine [extracellular space] + H+ [extracellular space] ⇌ H+ [cytosol] + L-Arginine [cytosol]. Arginine symporter, encoded by NZ_CP016278_1_2968353_2969804.
- L-Arginine [cytosol] + H+ [extracellular space] → H+ [cytosol] + L-Arginine [extracellular space]. L-arginine transport out via proton antiport (cytoplasm to periplasm), encoded by NZ_CP016278_1_2968353_2969804.
- H2O [cytosol] + ATP [cytosol] + L-Glutamine [extracellular space] → Phosphate [cytosol] + H+ [cytosol] + ADP [cytosol] + L-Glutamine [cytosol]. ATP phosphohydrolase (polar-amino-acid-importing) (EC 3.6.3.21, 7.4.2.1), encoded by NZ_CP016278_1_2426709_2425942 or NZ_CP016278_1_2620165_2619431 or NZ_CP016278_1_2984462_2985193.
- L-Glutamine [extracellular space] + Na+ [extracellular space] ⇌ L-Glutamine [cytosol] + Na+ [cytosol]. Na+ Glutamine symporter, encoded by NZ_CP016278_1_355041_356465.
- L-Glutamine [extracellular space] + H+ [extracellular space] ⇌ H+ [cytosol] + L-Glutamine [cytosol]. L-glutamine reversible transport via proton symport, encoded by NZ_CP016278_1_355041_356465.
- L-Glutamine [cytosol] + H+ [extracellular space] → H+ [cytosol] + L-Glutamine [extracellular space]. L-glutamine transport in via proton antiport (vacuolar), encoded by NZ_CP016278_1_355041_356465.
- H2O [cytosol] + ATP [cytosol] + D-Ribose [extracellular space] → Phosphate [cytosol] + H+ [cytosol] + ADP [cytosol] + D-Ribose [cytosol]. monosaccharide-transporting ATPase (EC 3.6.3.17), encoded by NZ_CP016278_1_334685_336175.
- H2O [cytosol] + ATP [cytosol] + D-Ribose [cytosol] → Phosphate [cytosol] + H+ [cytosol] + ADP [cytosol] + D-Ribose [extracellular space]. D-ribose transport out via ABC system (EC 3.A.1.2.-), encoded by NZ_CP016278_1_334685_336175.
- H2O [cytosol] + ATP [cytosol] + L-Histidine [extracellular space] → Phosphate [cytosol] + H+ [cytosol] + ADP [cytosol] + L-Histidine [cytosol]. ATP phosphohydrolase (polar-amino-acid-importing) (EC 3.6.3.21), encoded by NZ_CP016278_1_2159414_2160604 or NZ_CP016278_1_2426709_2425942 or NZ_CP016278_1_2620165_2619431 or NZ_CP016278_1_263033_262320 or NZ_CP016278_1_2982939_2984414 or NZ_CP016278_1_2984462_2985193.
- L-Histidine [extracellular space] + H+ [extracellular space] ⇌ H+ [cytosol] + L-Histidine [cytosol]. HISt2, encoded by NZ_CP016278_1_2968353_2969804.
- L-Histidine [cytosol] + H+ [extracellular space] → H+ [cytosol] + L-Histidine [extracellular space]. L-histidine transport in via proton antiport (vacuolar), encoded by NZ_CP016278_1_2968353_2969804.
- H2O [cytosol] + ATP [cytosol] + Co2+ [extracellular space] → Phosphate [cytosol] + H+ [cytosol] + ADP [cytosol] + Co2+ [cytosol]. Cobalt-ABC transport, encoded by NZ_CP016278_1_1625360_1623657 or NZ_CP016278_1_2630193_2628433.
- H2O [cytosol] + ATP [cytosol] + Co2+ [cytosol] → Phosphate [cytosol] + H+ [cytosol] + ADP [cytosol] + Co2+ [extracellular space]. Cobalt (Co+2) ABC transporter (periplasm), encoded by NZ_CP016278_1_1625360_1623657 or NZ_CP016278_1_2630193_2628433.
- Co2+ [cytosol] + 2 H+ [extracellular space] ⇌ 2 H+ [cytosol] + Co2+ [extracellular space]. cobalt (Co+2) transport out via proton antiport (periplasm), encoded by NZ_CP016278_1_1617467_1614357.
- H2O [cytosol] + ATP [cytosol] + L-Arabinose [extracellular space] → Phosphate [cytosol] + H+ [cytosol] + ADP [cytosol] + L-Arabinose [cytosol]. L-arabinose transport via ABC system, encoded by NZ_CP016278_1_2354380_2355369 or NZ_CP016278_1_334691_336172.
- L-Arabinose [extracellular space] + H+ [extracellular space] ⇌ H+ [cytosol] + L-Arabinose [cytosol]. L-arabinose transport via proton symport, encoded by NZ_CP016278_1_1281641_1280478 or NZ_CP016278_1_2968353_2969804.
- L-Arabinose [cytosol] + H+ [extracellular space] → H+ [cytosol] + L-Arabinose [extracellular space]. L-arabinose transport via proton antiport (periplasm), encoded by NZ_CP016278_1_1281641_1280478 or NZ_CP016278_1_2968353_2969804.
- H2O [cytosol] + ATP [cytosol] + Ni2+ [extracellular space] → Phosphate [cytosol] + H+ [cytosol] + ADP [cytosol] + Ni2+ [cytosol]. nickel transport via ABC system (EC 3.6.3.24, 7.2.2.i), encoded by NZ_CP016278_1_1625360_1623657 or NZ_CP016278_1_2479223_2478303 or NZ_CP016278_1_2630193_2628433 or NZ_CP016278_1_651532_648833 or NZ_CP016278_1_865679_866713.
- H2O [cytosol] + ATP [cytosol] + Ni2+ [cytosol] → Phosphate [cytosol] + H+ [cytosol] + ADP [cytosol] + Ni2+ [extracellular space]. Nickle (Ni+2) ABC transporter (periplasm), encoded by NZ_CP016278_1_1625360_1623657 or NZ_CP016278_1_2479223_2478303 or NZ_CP016278_1_2630193_2628433 or NZ_CP016278_1_651532_648833 or NZ_CP016278_1_865679_866713.
- Ni2+ [cytosol] + 2 H+ [extracellular space] ⇌ 2 H+ [cytosol] + Ni2+ [extracellular space]. nickle (Ni+2) transport out via proton antiport (periplasm), encoded by NZ_CP016278_1_1617467_1614357.
- H2O [cytosol] + ATP [cytosol] + Ca2+ [cytosol] → Phosphate [cytosol] + H+ [cytosol] + ADP [cytosol] + Ca2+ [extracellular space]. calcium efflux  via ABC system (EC 3.6.3.-, 3.6.3.8, 7.2.2.h), encoded by NZ_CP016278_1_1625360_1623657 or NZ_CP016278_1_3687889_3685904 or NZ_CP016278_1_651475_648749.
- H2O [cytosol] + ATP [cytosol] + Ca2+ [extracellular space] → Phosphate [cytosol] + H+ [cytosol] + ADP [cytosol] + Ca2+ [cytosol]. calcium transport via ABC system (EC 3.6.3.-), encoded by NZ_CP016278_1_1625360_1623657 or NZ_CP016278_1_3687889_3685904 or NZ_CP016278_1_651475_648749.
- H2O [cytosol] + ATP [cytosol] + Cd2+ [cytosol] → Phosphate [cytosol] + H+ [cytosol] + ADP [cytosol] + Cd2+ [extracellular space]. Cadmium-translocating P-type ATPase (EC 3.6.3.3, 3.6.3.46, 3.A.3.-.-), encoded by NZ_CP016278_1_1625360_1623657 or NZ_CP016278_1_3204459_3202159 or NZ_CP016278_1_651430_648749 or NZ_CP016278_1_852463_854817.
- H+ [extracellular space] + Cd2+ [cytosol] ⇌ H+ [cytosol] + Cd2+ [extracellular space]. cadmium (Cd+2) transport out via proton antiport (periplasm), encoded by NZ_CP016278_1_1617467_1614357.
- H2O [cytosol] + ATP [cytosol] + Cd2+ [extracellular space] → Phosphate [cytosol] + H+ [cytosol] + ADP [cytosol] + Cd2+ [cytosol]. cadmium transport in via ABC system, encoded by NZ_CP016278_1_1625360_1623657 or NZ_CP016278_1_3204459_3202159 or NZ_CP016278_1_651430_648749 or NZ_CP016278_1_852463_854817.
- H+ [extracellular space] + chromate [cytosol] → H+ [cytosol] + chromate [extracellular space]. chromate transport out via proton antiport (EC 2.A.51.-.-), encoded by NZ_CP016278_1_1079716_1078643.
- H+ [extracellular space] + chromate [extracellular space] ⇌ H+ [cytosol] + chromate [cytosol]. chromate transport in/out via proton symport, encoded by NZ_CP016278_1_1079716_1078643.
- H2O [cytosol] + ATP [cytosol] + Cu2+ [cytosol] → Phosphate [cytosol] + H+ [cytosol] + ADP [cytosol] + Cu2+ [extracellular space]. Copper-transporting ATPase (EC 3.6.3.-, 3.6.3.4, 3.A.3.-.-), encoded by NZ_CP016278_1_1625360_1623657 or NZ_CP016278_1_2083371_2084570 or NZ_CP016278_1_2141521_2139230 or NZ_CP016278_1_3204513_3202231 or NZ_CP016278_1_852952_854823.
- H+ [extracellular space] + Cu2+ [cytosol] ⇌ H+ [cytosol] + Cu2+ [extracellular space]. copper transport out via proton antiport, encoded by NZ_CP016278_1_1404656_1405828 or NZ_CP016278_1_1617467_1614357 or NZ_CP016278_1_2214457_2211329 or NZ_CP016278_1_459183_456061.
- H2O [cytosol] + ATP [cytosol] + Cu2+ [extracellular space] → Phosphate [cytosol] + H+ [cytosol] + ADP [cytosol] + Cu2+ [cytosol]. Copper transport via ABC system, encoded by NZ_CP016278_1_1625360_1623657 or NZ_CP016278_1_2083371_2084570 or NZ_CP016278_1_2141521_2139230 or NZ_CP016278_1_3204513_3202231 or NZ_CP016278_1_852952_854823.
- H+ [extracellular space] + Formate [extracellular space] ⇌ H+ [cytosol] + Formate [cytosol]. formate transport in via proton symport, encoded by NZ_CP016278_1_4007491_4009599.
- Formate [cytosol] + H+ [extracellular space] → H+ [cytosol] + Formate [extracellular space]. formate transport out via proton antiport, encoded by NZ_CP016278_1_4007491_4009599.
- Formate [cytosol] + H+ [extracellular space] + Oxalate [extracellular space] ⇌ H+ [cytosol] + Oxalate [cytosol] + Formate [extracellular space]. oxalate formate antiporter, encoded by NZ_CP016278_1_4007491_4009599.
- 2 H+ [extracellular space] + Succinate [extracellular space] ⇌ 2 H+ [cytosol] + Succinate [cytosol]. Transport of succinate, extracellular (EC 2.A.56.-.-), encoded by NZ_CP016278_1_1189372_1190508 or NZ_CP016278_1_3213393_3214661.
- Succinate [cytosol] + H+ [extracellular space] → H+ [cytosol] + Succinate [extracellular space]. succinate transport out via proton antiport (periplasm), encoded by NZ_CP016278_1_1189372_1190508 or NZ_CP016278_1_3213393_3214661.
- H2O [cytosol] + ATP [cytosol] + Succinate [extracellular space] → Phosphate [cytosol] + H+ [cytosol] + ADP [cytosol] + Succinate [cytosol]. Succinate transport via ABC system, encoded by NZ_CP016278_1_502375_500573.